AGORA2 Escherichia coli KTE62: Vitamin A metabolism
Organism: Escherichia coli KTE62
4 reactions and 17 genes.

1. Retinol Dehydrogenase (All-Trans), EC 1.1.1.1, 1.1.1.105
   NAD+ + All-trans-Retinol ⇌ H+ + NADH + All-trans-Retinal  (cytosol)
   Genes: WP_000645197.1 or A1SW_RS07255 or WP_000135342.1 or A1SW_RS19355 or WP_001058819.1 or A1SW_RS01550 or A1SW_RS17630 or A1SW_RS26235 or WP_000737376.1 or A1SW_RS14265 or WP_000234743.1 or A1SW_RS13130 or A1SW_RS22085

2. Retinol Isomerase (11-Cis), EC 5.2.1.7
   All-trans-Retinol ⇌ 11-cis-retinol  (cytosol)
   Genes: WP_001216325.1

3. Long-Chain-Alcohol O-Fatty-Acyltransferase, EC 2.3.1.75, 2.3.1.76, 2.3.1.135
   Palmitoyl-CoA (n-C16:0CoA) + 11-cis-retinol ⇌ 11-Cis-Retinyl-Palmitate + CoA  (cytosol)
   Genes: A1SW_RS09310 or WP_000086709.1 or WP_000584522.1

4. Acyl-CoA:retinol O-acyltransferase
   Acyl coenzyme A + All-trans-Retinol ⇌ Retinyl Ester + CoA + H+  (cytosol)
   Genes: WP_000584522.1 or WP_000086709.1 or A1SW_RS09310